Pathway: Nitrogen metabolism - Lactococcus lactis subsp. lactis Il1403
KEGG pathway lla00910
Organism: Lactococcus lactis subsp. lactis Il1403 (Prokaryotes > Bacteria > Bacilli > Lactococcus)
Derived from the reference map by orthology, which does not show that the pathway is active here.
Class: Metabolism > Energy metabolism

The biological process of the nitrogen cycle is a complex interplay among different microorganisms catalyzing different reactions, where nitrogen is found in various oxidation states ranging from +5 in nitrate to -3 in ammonia. The core nitrogen cycle involves four reduction pathways and two oxidation pathways. Nitrogen fixation is the process of reducing atmospheric molecular nitrogen to ammonia, a biologically useful reduced form incorporated into amino acids and other vital compounds. The ability of fixing atmospheric nitrogen by the nitrogenase enzyme complex is present in restricted prokaryotes (diazotrophs). The other reduction pathways are assimilatory nitrate reduction and dissimilatory nitrate reduction both for conversion to ammonia, and denitrification. Denitrification is a respiration in which nitrate or nitrite is reduced as a terminal electron acceptor under low oxygen or anoxic conditions, producing gaseous nitrogen compounds (N2, NO and N2O) to the atmosphere. The two oxidation pathways are nitrification and anaerobic ammonium oxidation (anammox). Nitrification is the oxidation of ammonia (NH3) with oxygen into nitrite followed by the oxidation of nitrite into nitrate. The first step is performed by ammonia-oxidizing microorganisms (e.g., Nitrosomonas and Nitrosococcus) and the second step by nitrite-oxidizing microorganisms (e.g., Nitrobacter). Anammox is a biochemical process of oxidizing ammonium (NH4+) into dinitrogen gas (N2) using nitrite as an electron acceptor. It occurs in the anammoxosome, a membrane bound compartment inside the cytoplasm, of anammox bacteria (e.g., Planctomycetes).

Reactions
- Carbamoyl phosphate => Carbamate. ATP + Carbamate <=> ADP + Carbamoyl phosphate (R01395, EC 2.7.2.2). Catalysed by carbamate kinase: arcC3 (L0112), arcC2 (L92850), arcC1 (L93826).
- Ammonia => L-Glutamine. ATP + L-Glutamate + Ammonia <=> ADP + Orthophosphate + L-Glutamine (R00253, EC 6.3.1.2). Catalysed by glutamine synthetase: glnA (L0118).
- L-Glutamate <=> Ammonia. L-Glutamate + NADP+ + H2O <=> 2-Oxoglutarate + Ammonia + NADPH + H+ (R00248, EC 1.4.1.13). Catalysed by glutamate synthase (NADPH) large chain: gltB (L0119); glutamate synthase (NADPH) small chain: gltD (L114827).
- L-Glutamine => L-Glutamate. 2 L-Glutamate + NADP+ <=> L-Glutamine + 2-Oxoglutarate + NADPH + H+ (R00114, EC 1.4.1.13). Catalysed by glutamate synthase (NADPH) large chain: gltB; glutamate synthase (NADPH) small chain: gltD.
